One subsystem of faecalibacterium_taiwanense (brovolia/bacmodel), a genome-scale metabolic model of Faecalibacterium taiwanense: 10 reactions and 6 genes.

- ATP + Glucose-1-phosphate ⇌ PPi + ADPglucose in the cytosol. ATP:alpha-D-glucose-1-phosphate adenylyltransferase (EC 2.7.7.27), encoded by scaffold5_size311984_16.
- ADPglucose + glycogen(n-1) → ADP + Glycogen in the cytosol. glycogen synthase (ADPGlc) (EC 2.4.1.21), encoded by scaffold5_size311984_18.
- Amylose ⇌ Glycogen in the cytosol. 1,4-alpha-glucan branching enzyme (EC 2.4.1.18), encoded by scaffold1_size448814_129 or scaffold5_size311984_15.
- Glucose-1-phosphate ⇌ D-glucose-6-phosphate in the cytosol. alpha-D-Glucose 1-phosphate 1,6-phosphomutase (EC 5.4.2.2), encoded by scaffold2_size492260_259.
- Ribose 1-phosphate ⇌ ribose-5-phosphate in the cytosol. D-Ribose 1,5-phosphomutase (EC 5.4.2.7), encoded by scaffold2_size492260_242 or scaffold2_size492260_259.
- alpha-D-Hexose 1-phosphate ⇌ alpha-D-Hexose 6-phosphate in the cytosol. alpha-D-Hexose 1-phosphate 1,6-phosphomutase (EC 5.4.2.2), encoded by scaffold2_size492260_259.
- branching glycogen → Glycogen in the cytosol. 1,4-alpha-glucan branching enzyme (glycogen -> bglycogen) (EC 2.4.1.18), encoded by scaffold1_size448814_129 or scaffold5_size311984_15.
- Glucose-1-phosphate ⇌ beta-D-Glucose 6-phosphate in the cytosol. alpha-D-glucose 1,6-phosphomutase (EC 5.4.2.2), encoded by scaffold2_size492260_259.
- Ribose 1-phosphate ⇌ alpha-D-Ribose 5-phosphate in the cytosol. D-Ribose 1,5-phosphomutase (EC 5.4.2.7), encoded by scaffold2_size492260_242 or scaffold2_size492260_259.
- H2O + 4 ATP + 4 Glucose-1-phosphate → 4 PPi + 4 ADP + glycogen(n-1) in the cytosol. rxn90051_c0 (EC 2.4.1.21), encoded by scaffold5_size311984_18.

Subsystem: glycogen biosynthesis I (from ADP-D-Glucose)